SRR9222462.asm1 (Gibbons-Lab/2021_microbiome_course_data): Methionine Metabolism
Organism: an organism or community that the file does not name
27 reactions and 15 genes.
The model file names no subsystems; reactions are grouped by the subsystem or pathway that their identifiers have in BiGG, VMH, KEGG or MetaCyc, so a group may be only a fragment of its pathway.

1. Acireductone dioxygenase, EC 1.13.11.54
   1,2-Dihydroxy-5-(methylthio)pent-1-en-3-one + O2 → 4-Methylthio-2-oxobutanoate + Formate + H+  (cytosol)

2. Methionine transaminase, EC 2.6.1.5, 2.6.1.57
   4-Methylthio-2-oxobutanoate + L-Glutamate ⇌ 2-Oxoglutarate + H+ + L-Methionine  (cytosol)
   Genes: k141_38_29

3. Methionine adenosyltransferase, EC 2.5.1.6
   ATP + H2O + L-Methionine → S-Adenosyl-L-methionine + Phosphate + Diphosphate  (cytosol)
   Genes: k141_79_55

4. Cytosine 5 methyltransferase, EC 2.1.1.37
   S-Adenosyl-L-methionine + Cytosine ⇌ 5-Methylcytosine + S-Adenosyl-L-homocysteine + H+  (cytosol)

5. S-adenosylhomocysteine nucleosidase, EC 3.2.2.9
   S-Adenosyl-L-homocysteine + H2O → Adenine + S-Ribosyl-L-homocysteine  (cytosol)
   Genes: k141_170_35 or k141_95_57

6. S-ribosylhomocysteine cleavage enzyme, EC 4.4.1.21
   S-Ribosyl-L-homocysteine → 4,5-dihydroxy-2,3-pentanedione + L-Homocysteine  (cytosol)
   Genes: k141_19_31

7. Adenosylhomocysteinase, EC 3.3.1.1
   S-Adenosyl-L-homocysteine + H2O ⇌ Adenosine + L-Homocysteine  (cytosol)
   Genes: k141_170_35

8. Cystathionine beta synthase, EC 4.2.1.22
   L-Homocysteine + L-Serine → L-Cystathionine + H2O  (cytosol)
   Genes: k141_74_95

9. Cystathionine g lyase, EC 4.4.1.1
   L-Cystathionine + H2O → 2-Oxobutanoate + L-Cysteine + Ammonium  (cytosol)
   Genes: k141_60_43 or k141_60_60

10. Metb1 (rev), EC 2.5.1.48
   O Acetyl L homoserine + L-Cysteine ⇌ Acetate + L-Cystathionine + H+  (cytosol)
   Genes: k141_60_60

11. HCYSS2
   Acetate + H+ + L-Homocysteine + Sulfite + Oxidized thioredoxin → O Acetyl L homoserine + Reduced thioredoxin + Thiosulfate  (cytosol)
   Genes: k141_60_60

12. O acetylhomoserine  thiol  lyase, EC 2.5.1.49
   O Acetyl L homoserine + Methanethiol → Acetate + H+ + L-Methionine  (cytosol)
   Genes: k141_60_60 or (k141_60_43 and k141_74_95)

13. Methionine g lyase, EC 4.4.1.11
   H2O + L-Methionine → 2-Oxobutanoate + Methanethiol + Ammonium  (cytosol)
   Genes: k141_60_60

14. Methionine oxidation 2 (spontaneous)
   Hydrogen peroxide + L-Methionine → H2O + L-methionine-R-sulfoxide  (cytosol)
   Genes: none (spontaneous)

15. L-methionine-R-sulfoxide reductase, EC 1.8.4.14
   L-methionine-R-sulfoxide + Reduced thioredoxin → H2O + L-Methionine + Oxidized thioredoxin  (cytosol)
   Genes: k141_64_84

16. MS_1
   L-Homocysteine + 5 Methyltetrahydropteroyltri L glutamate C25H36N8O12 ⇌ Tetrahydropteroyltri L glutamate C24H34N8O12 + L-Methionine  (cytosol)
   Genes: k141_103_74

17. O acetylhomoserine  thiol  lyase, EC 2.5.1.49
   O Acetyl L homoserine + Hydrogen sulfide → Acetate + H+ + L-Homocysteine  (cytosol)
   Genes: k141_60_43 or k141_60_60

18. Homocysteine S-methyltransferase, EC 2.1.1.10
   S-Adenosyl-L-methionine + L-Homocysteine → S-Adenosyl-L-homocysteine + H+ + L-Methionine  (cytosol)
   Genes: k141_24_10 or k141_50_56

19. Methionine synthase, EC 2.1.1.13
   5-Methyltetrahydrofolate + L-Homocysteine → H+ + L-Methionine + 5,6,7,8-Tetrahydrofolate  (cytosol)
   Genes: k141_24_10 or k141_49_77

20. O succinylhomoserine lyase  H2S, EC 2.5.1.-, 2.5.1.48
   Hydrogen sulfide + O-Succinyl-L-homoserine ⇌ L-Homocysteine + Succinate + H+  (cytosol)
   Genes: k141_60_43

21. O-succinylhomoserine lyase (H2S), EC 2.5.1.-, 2.5.1.48
   Hydrogen sulfide + O-Succinyl-L-homoserine ⇌ H+ + L-Homocysteine + Succinate  (cytosol)
   Genes: k141_60_60

22. L-methionine-S-oxide reductase, EC 1.8.4.13, 1.8.4.14
   L-Methionine Sulfoxide + Reduced thioredoxin → H2O + L-Methionine + Oxidized thioredoxin  (cytosol)
   Genes: k141_129_20 or k141_64_84

23. Cystathionine b-lyase, EC 4.4.1.8
   L-Cystathionine + H2O → L-Homocysteine + Ammonium + Pyruvate  (cytosol)
   Genes: k141_60_43 or k141_60_60

24. O-succinylhomoserine lyase (L-cysteine), EC 2.5.1.48
   L-Cysteine + O-Succinyl-L-homoserine → L-Cystathionine + H+ + Succinate  (cytosol)
   Genes: k141_60_43 or k141_60_60

25. Homoserine O trans acetylase, EC 2.3.1.31
   Acetyl-CoA + L-Homoserine → O Acetyl L homoserine + CoA  (cytosol)
   Genes: k141_60_42 or k141_60_60

26. Homoserine O-succinyltransferase, EC 2.3.1.46
   L-Homoserine + Succinyl-CoA → CoA + O-Succinyl-L-homoserine  (cytosol)
   Genes: k141_60_42

27. O succinylhomoserine lyase  elimination   reversible, EC 2.5.1.48, 4.2.99.9
   H2O + O-Succinyl-L-homoserine → 2-Oxobutanoate + H+ + Ammonium + Succinate  (cytosol)
   Genes: k141_60_43 or k141_60_60

Genes: k141_170_35, k141_95_57, k141_60_60, k141_60_43, k141_74_95, k141_38_29, k141_24_10, k141_50_56, k141_60_42, k141_79_55, k141_49_77, k141_129_20, k141_64_84, k141_103_74, k141_19_31